699034.5 (emmamglass/PATHGENN): Fatty acid biosynthesis
Organism: Clostridioides difficile BI1
32 reactions and 15 genes.
The model file names no subsystems; reactions are grouped by the subsystem or pathway that their identifiers have in BiGG, VMH, KEGG or MetaCyc, so a group may be only a fragment of its pathway.
Identifiers like csr:Cspa_c50310 are KEGG genes, often of other species, which seem to stand in for this genome's matching genes.

1. Acyl-Coenzyme A Ligase, EC 6.2.1.3
   Palmitate + ATP + CoA → Palmitoyl-CoA + PPi + AMP + H+  (cytosol)
   Genes: csr:Cspa_c50310 or bgm:CAL15_20670 or ipo:Ilyop_2170

2. Fatty-Acid Synthase, EC 2.3.1.85, 2.3.1.86, 4.2.1.58
   (R)-3-Hydroxyoctanoyl-[acyl-carrier protein] ⇌ (2E)-Octenoyl-[acp] + H2O  (cytosol)
   Genes: cdc:CD196_0140

3. Trans Oct-2-Enoyl-[Acp] Reductase, EC 1.3.1.9, 2.3.1.86
   NAD + Octanoyl-ACP ⇌ NADH + H+ + (2E)-Octenoyl-[acp]  (cytosol)
   Genes: cdf:CD630_11800

4. Fatty-Acid Synthase, EC 2.3.1.85, 2.3.1.86, 4.2.1.58
   D-3-Hydroxyhexanoyl-[acp] ⇌ (2E)-Hexenoyl-[acp] + H2O  (cytosol)
   Genes: cdc:CD196_0140

5. Trans Hex-2-Enoyl-[Acp]-Reductase, EC 1.3.1.9, 2.3.1.86
   NAD + Hexanoyl-ACP ⇌ NADH + H+ + (2E)-Hexenoyl-[acp]  (cytosol)
   Genes: cdf:CD630_11800

6. Fatty-Acid Synthase, EC 2.3.1.85, 2.3.1.86, 4.2.1.58
   (R)-3-Hydroxydecanoyl-[acyl-carrier protein] ⇌ (2E)-Decenoyl-[acp] + H2O + H+  (cytosol)
   Genes: cdc:CD196_0140

7. 2enoyl-acp reductase (c10:0), EC 1.3.1.9, 2.3.1.86
   NAD + Decanoyl-ACP ⇌ NADH + 2 H+ + (2E)-Decenoyl-[acp]  (cytosol)
   Genes: cdf:CD630_11800

8. Crotonoyl-[Acyl-Carrier-Protein] Hydratase, EC 4.2.1.58
   (R)-3-Hydroxybutanoyl-[acyl-carrier protein] ⇌ But-2-enoyl-[acyl-carrier protein] + H2O  (cytosol)
   Genes: cdc:CD196_0140

9. 2enoyl-acp reductase (c4:0), EC 1.3.1.9, 2.3.1.86
   NAD + Butyryl-ACP ⇌ NADH + 2 H+ + But-2-enoyl-[acyl-carrier protein]  (cytosol)
   Genes: cdf:CD630_11800

10. Fatty-Acid Synthase, EC 2.3.1.85, 2.3.1.86, 4.2.1.58
   D-3-Hydroxydodecanoyl-[acp] ⇌ (2E)-Dodecenoyl-[acp] + H2O  (cytosol)
   Genes: cdc:CD196_0140

11. Trans Dodec-2-Enoyl-[Acp] Reductase, EC 1.3.1.9, 2.3.1.86
   NAD + Dodecanoyl-ACP ⇌ NADH + 2 H+ + (2E)-Dodecenoyl-[acp]  (cytosol)
   Genes: cdf:CD630_11800

12. Fatty-Acid Synthase, EC 2.3.1.85, 2.3.1.86, 4.2.1.59
   HMA ⇌ (2E)-Tetradecenoyl-[acp] + H2O  (cytosol)
   Genes: cdc:CD196_0140

13. C-acyltransferase(decarboxylating, oxoacyl- and enoyl-reducing), EC 1.3.1.9, 2.3.1.86
   NAD + Myristoyl-ACP ⇌ NADH + 2 H+ + (2E)-Tetradecenoyl-[acp]  (cytosol)
   Genes: cdf:CD630_11800

14. Fatty-Acid Synthase, EC 2.3.1.85, 2.3.1.86, 4.2.1.61
   R-3-hydroxypalmitoyl-acyl-carrierprotein- + 2 H+ ⇌ (2E)-Hexadecenoyl-[acp] + H2O  (cytosol)
   Genes: cdc:CD196_0140

15. 2enoyl-acp reductase (c16:0), EC 1.3.1.9, 2.3.1.86
   NAD + hexadecanoyl-acp ⇌ NADH + H+ + (2E)-Hexadecenoyl-[acp]  (cytosol)
   Genes: cdf:CD630_11800

16. ACCOACr, EC 6.4.1.2
   H2CO3 + ATP + Acetyl-CoA → Malonyl-CoA + ADP + Phosphate + H+  (cytosol)
   Genes: cdf:CD630_19390 or cdf:CD630_19380 or cdc:CD196_1817 or cdf:CD630_19360

17. FabD, EC 2.3.1.39, 2.3.1.85, 2.3.1.86
   H+ + Malonyl-CoA + ACP ⇌ CoA + Malonyl-acyl-carrierprotein-  (cytosol)
   Genes: cdl:CDR20291_1019

18. 3-oxo-hexanoyl-[acyl-carrier protein] synthase, EC 2.3.1.179, 2.3.1.180, 2.3.1.41
   Butyryl-ACP + Malonyl-acyl-carrierprotein- ⇌ 3-Oxohexanoyl-[acp] + ACP + CO2  (cytosol)
   Genes: cdf:CD630_11840

19. 3-Hydroxyhexanoyl-[Acyl-Carrier Protein] Reductase, EC 1.1.1.100, 2.3.1.85, 2.3.1.86
   NADP + D-3-Hydroxyhexanoyl-[acp] ⇌ NADPH + 3-Oxohexanoyl-[acp]  (cytosol)
   Genes: bhy:BHWA1_00910 or cdc:CD196_2416 or dwd:DSCW_59070 or cdc:CD196_1042

20. 3-oxoacyl-[acyl-carrier-protein] synthase, EC 2.3.1.179, 2.3.1.180, 2.3.1.41
   Myristoyl-ACP + Malonyl-acyl-carrierprotein- ⇌ 3-oxohexadecanoyl-acp + CO2 + ACP  (cytosol)
   Genes: cdf:CD630_11840

21. (3R)-3-Hydroxypalmitoyl-[acyl-carrier-protein]:NADP+ oxidoreductase, EC 1.1.1.100, 2.3.1.85, 2.3.1.86
   NADP + 2 H+ + R-3-hydroxypalmitoyl-acyl-carrierprotein- ⇌ NADPH + 3-oxohexadecanoyl-acp  (cytosol)
   Genes: bhy:BHWA1_00910 or cdc:CD196_2416 or dwd:DSCW_59070 or cdc:CD196_1042

22. 3-oxo-decanoyl-[acyl-carrier protein] synthase, EC 2.3.1.179, 2.3.1.180, 2.3.1.41
   Octanoyl-ACP + Malonyl-acyl-carrierprotein- ⇌ 3-oxodecanoyl-acp + CO2 + ACP  (cytosol)
   Genes: cdf:CD630_11840

23. (3R)-3-Hydroxydecanoyl-[acyl-carrier-protein]:NADP+ oxidoreductase, EC 1.1.1.100, 2.3.1.85, 2.3.1.86
   NADP + (R)-3-Hydroxydecanoyl-[acyl-carrier protein] ⇌ NADPH + H+ + 3-oxodecanoyl-acp  (cytosol)
   Genes: bhy:BHWA1_00910 or cdc:CD196_2416 or dwd:DSCW_59070 or cdc:CD196_1042

24. Beta-Ketoacyl-Acp Synthetase, EC 2.3.1.179, 2.3.1.180, 2.3.1.41
   Dodecanoyl-ACP + Malonyl-acyl-carrierprotein- ⇌ 3-oxotetradecanoyl-acp + CO2 + ACP  (cytosol)
   Genes: cdf:CD630_11840

25. 3-Oxo-Meristoyl-[Acyl-Carrier Protein] Reductase, EC 1.1.1.100, 2.3.1.85, 2.3.1.86
   NADP + HMA ⇌ NADPH + 3-oxotetradecanoyl-acp  (cytosol)
   Genes: bhy:BHWA1_00910 or cdc:CD196_2416 or dwd:DSCW_59070 or cdc:CD196_1042

26. 3-oxo-octanoyl-[acyl-carrier protein] synthase, EC 2.3.1.179, 2.3.1.180, 2.3.1.41
   Hexanoyl-ACP + H+ + Malonyl-acyl-carrierprotein- ⇌ 3-oxooctanoyl-acp + CO2 + ACP  (cytosol)
   Genes: cdf:CD630_11840

27. (3R)-3-Hydroxyoctanoyl-[acyl-carrier-protein]:NADP+ oxidoreductase, EC 1.1.1.100, 2.3.1.85, 2.3.1.86
   NADP + (R)-3-Hydroxyoctanoyl-[acyl-carrier protein] ⇌ NADPH + H+ + 3-oxooctanoyl-acp  (cytosol)
   Genes: bhy:BHWA1_00910 or cdc:CD196_2416 or dwd:DSCW_59070 or cdc:CD196_1042

28. Acetoacetyl-[Acyl-Carrier Protein] Synthase, EC 2.3.1.179, 2.3.1.180, 2.3.1.41
   Acetyl-ACP + Malonyl-acyl-carrierprotein- ⇌ Acetoacetyl-ACP + CO2 + ACP  (cytosol)
   Genes: cdf:CD630_11840

29. (3R)-3-Hydroxybutanoyl-[acyl-carrier protein]:NADP+ oxidoreductase, EC 1.1.1.100, 2.3.1.85, 2.3.1.86
   NADP + (R)-3-Hydroxybutanoyl-[acyl-carrier protein] ⇌ NADPH + Acetoacetyl-ACP  (cytosol)
   Genes: bhy:BHWA1_00910 or cdc:CD196_2416 or dwd:DSCW_59070 or cdc:CD196_1042

30. 3-oxo-dodecanoyl-[acyl-carrier protein] synthase, EC 2.3.1.179, 2.3.1.180, 2.3.1.41
   Decanoyl-ACP + Malonyl-acyl-carrierprotein- ⇌ 3-oxododecanoyl-acp + CO2 + ACP  (cytosol)
   Genes: cdf:CD630_11840

31. 3-Oxo-Dodecanoyl-[Acyl-Carrier Protein] Reductase, EC 1.1.1.100, 2.3.1.85, 2.3.1.86
   NADP + D-3-Hydroxydodecanoyl-[acp] ⇌ NADPH + 3-oxododecanoyl-acp  (cytosol)
   Genes: bhy:BHWA1_00910 or cdc:CD196_2416 or dwd:DSCW_59070 or cdc:CD196_1042

32. 3-Oxoacyl-[Acyl-Carrier-Protein] Synthase Homolog, EC 2.3.1.-, 2.3.1.179, 2.3.1.41
   hexadecanoyl-acp + H+ + Malonyl-acyl-carrierprotein- ⇌ 3-Oxostearoyl-[acp] + CO2 + ACP  (cytosol)
   Genes: cdf:CD630_11840